Pathway: Microbial metabolism in diverse environments - Rhodococcus sp. 008 (part 1 of 3)
KEGG pathway rhod01120
Organism: Rhodococcus sp. 008 (Prokaryotes > Bacteria > Actinomycetota > Rhodococcus)
Derived from the reference map by orthology, which does not show that the pathway is active here.
Class: Pathway map

Pentose phosphate pathway (Pentose phosphate cycle) (module M00004, complete in this genome)
1. beta-D-Glucose 6-phosphate <=> D-Glucono-1,5-lactone 6-phosphate. beta-D-Glucose 6-phosphate + NADP+ <=> D-Glucono-1,5-lactone 6-phosphate + NADPH + H+ (R02736, EC 1.1.1.363, 1.1.1.49). Catalysed by glucose-6-phosphate 1-dehydrogenase: AOT96_25375. Alternatively: beta-D-Glucose 6-phosphate + NAD+ <=> D-Glucono-1,5-lactone 6-phosphate + NADH + H+ (R10907, EC 1.1.1.363). Catalysed by glucose-6-phosphate 1-dehydrogenase: AOT96_25375.
2. D-Glucono-1,5-lactone 6-phosphate <=> 6-Phospho-D-gluconate. D-Glucono-1,5-lactone 6-phosphate + H2O <=> 6-Phospho-D-gluconate (R02035, EC 3.1.1.31). Catalysed by 6-phosphogluconolactonase: AOT96_25365.
3. 6-Phospho-D-gluconate <=> D-Ribulose 5-phosphate. 6-Phospho-D-gluconate + NADP+ <=> D-Ribulose 5-phosphate + CO2 + NADPH + H+ (R01528, EC 1.1.1.44). Catalysed by 6-phosphogluconate dehydrogenase: AOT96_10415, AOT96_25670. Alternatively: 6-Phospho-D-gluconate + NAD+ <=> D-Ribulose 5-phosphate + CO2 + NADH + H+ (R10221, EC 1.1.1.343). Catalysed by 6-phosphogluconate dehydrogenase: AOT96_10415, AOT96_25670.
4. D-Ribulose 5-phosphate <=> D-Xylulose 5-phosphate (R01529, EC 5.1.3.1). Catalysed by ribulose-phosphate 3-epimerase: AOT96_25250.
5. From the product of step 3: D-Ribulose 5-phosphate <=> D-Ribose 5-phosphate. D-Ribose 5-phosphate <=> D-Ribulose 5-phosphate (R01056, EC 5.3.1.6). Catalysed by ribose 5-phosphate isomerase B: AOT96_29465.
6. D-Ribose 5-phosphate + D-Xylulose 5-phosphate <=> Sedoheptulose 7-phosphate + D-Glyceraldehyde 3-phosphate. Sedoheptulose 7-phosphate + D-Glyceraldehyde 3-phosphate <=> D-Ribose 5-phosphate + D-Xylulose 5-phosphate (R01641, EC 2.2.1.1). Catalysed by transketolase: AOT96_25385.
7. Sedoheptulose 7-phosphate + D-Glyceraldehyde 3-phosphate <=> D-Erythrose 4-phosphate + D-Fructose 6-phosphate (R08575, EC 2.2.1.2). Catalysed by transaldolase: AOT96_25380.
8. D-Erythrose 4-phosphate + D-Xylulose 5-phosphate <=> D-Fructose 6-phosphate + D-Glyceraldehyde 3-phosphate. D-Fructose 6-phosphate + D-Glyceraldehyde 3-phosphate <=> D-Erythrose 4-phosphate + D-Xylulose 5-phosphate (R01067, EC 2.2.1.1). Catalysed by transketolase: AOT96_25385.
9. D-Fructose 6-phosphate <=> alpha-D-Glucose 6-phosphate. alpha-D-Glucose 6-phosphate <=> D-Fructose 6-phosphate (R13199, EC 5.3.1.9). Catalysed by glucose-6-phosphate isomerase: AOT96_02385.
10. alpha-D-Glucose 6-phosphate <=> beta-D-Glucose 6-phosphate (R02739, EC 5.3.1.9). Catalysed by glucose-6-phosphate isomerase: AOT96_02385.

Benzoate degradation, benzoate => catechol / methylbenzoate => methylcatechol (module M00551, complete in this genome)
1. Benzoate <=> (1R,6S)-1,6-Dihydroxycyclohexa-2,4-diene-1-carboxylate. Benzoate + NADH + H+ + Oxygen <=> (1R,6S)-1,6-Dihydroxycyclohexa-2,4-diene-1-carboxylate + NAD+ (R05621, EC 1.14.12.10). Catalysed by benzoate/toluate 1,2-dioxygenase subunit alpha: AOT96_07365; benzoate/toluate 1,2-dioxygenase subunit beta: AOT96_07370; benzoate/toluate 1,2-dioxygenase reductase component: AOT96_07375.
2. (1R,6S)-1,6-Dihydroxycyclohexa-2,4-diene-1-carboxylate <=> Catechol. (1R,6S)-1,6-Dihydroxycyclohexa-2,4-diene-1-carboxylate + NAD+ <=> Catechol + NADH + CO2 + H+ (R00813, EC 1.3.1.25). Catalysed by dihydroxycyclohexadiene carboxylate dehydrogenase: benD (AOT96_07380).
3. New starting compound: Toluate <=> cis-1,2-Dihydroxy-4-methylcyclohexa-3,5-diene-1-carboxylate. Toluate + Oxygen + NADH + H+ <=> cis-1,2-Dihydroxy-4-methylcyclohexa-3,5-diene-1-carboxylate + NAD+ (R05290, EC 1.14.12.-). Catalysed by benzoate/toluate 1,2-dioxygenase subunit alpha: AOT96_07365; benzoate/toluate 1,2-dioxygenase subunit beta: AOT96_07370; benzoate/toluate 1,2-dioxygenase reductase component: AOT96_07375.
4. cis-1,2-Dihydroxy-4-methylcyclohexa-3,5-diene-1-carboxylate <=> 4-Methylcatechol. cis-1,2-Dihydroxy-4-methylcyclohexa-3,5-diene-1-carboxylate + NAD+ <=> 4-Methylcatechol + CO2 + NADH + H+ (R05292, EC 1.3.1.67). Catalysed by dihydroxycyclohexadiene carboxylate dehydrogenase: benD.
5. New starting compound: o-Toluate <=> 1,2-Dihydroxy-6-methylcyclohexa-3,5-dienecarboxylate. o-Toluate + Oxygen + NADH + H+ <=> 1,2-Dihydroxy-6-methylcyclohexa-3,5-dienecarboxylate + NAD+ (R05428, EC 1.14.12.-). Catalysed by benzoate/toluate 1,2-dioxygenase subunit alpha: AOT96_07365; benzoate/toluate 1,2-dioxygenase subunit beta: AOT96_07370; benzoate/toluate 1,2-dioxygenase reductase component: AOT96_07375.
6. 1,2-Dihydroxy-6-methylcyclohexa-3,5-dienecarboxylate <=> 2,3-Dihydroxytoluene. 1,2-Dihydroxy-6-methylcyclohexa-3,5-dienecarboxylate + NAD+ <=> 2,3-Dihydroxytoluene + NADH + CO2 + H+ (R05314, EC 1.3.1.68). Catalysed by dihydroxycyclohexadiene carboxylate dehydrogenase: benD.
7. New starting compound: m-Methylbenzoate <=> 1,6-Dihydroxy-5-methylcyclohexa-2,4-dienecarboxylate. m-Methylbenzoate + NADH + Oxygen + H+ <=> 1,6-Dihydroxy-5-methylcyclohexa-2,4-dienecarboxylate + NAD+ (R05665, EC 1.14.12.-). Catalysed by benzoate/toluate 1,2-dioxygenase subunit alpha: AOT96_07365; benzoate/toluate 1,2-dioxygenase subunit beta: AOT96_07370; benzoate/toluate 1,2-dioxygenase reductase component: AOT96_07375.
8. 1,6-Dihydroxy-5-methylcyclohexa-2,4-dienecarboxylate <=> 2,3-Dihydroxytoluene. 1,6-Dihydroxy-5-methylcyclohexa-2,4-dienecarboxylate + NAD+ <=> 2,3-Dihydroxytoluene + CO2 + NADH + H+ (R05309, EC 1.3.1.-). Catalysed by dihydroxycyclohexadiene carboxylate dehydrogenase: benD.

Trans-cinnamate degradation, trans-cinnamate => acetyl-CoA (module M00545, complete in this genome)
1. trans-Cinnamate <=> cis-3-(3-Carboxyethenyl)-3,5-cyclohexadiene-1,2-diol. trans-Cinnamate + Oxygen + NADH + H+ <=> cis-3-(3-Carboxyethenyl)-3,5-cyclohexadiene-1,2-diol + NAD+ (R06783, EC 1.14.12.19). Catalysed by 3-phenylpropionate/trans-cinnamate dioxygenase ferredoxin reductase component: AOT96_14520, AOT96_29480, AOT96_30365, AOT96_30590; 3-phenylpropionate/trans-cinnamate dioxygenase ferredoxin component: AOT96_33565.
2. cis-3-(3-Carboxyethenyl)-3,5-cyclohexadiene-1,2-diol <=> trans-2,3-Dihydroxycinnamate. Reaction R06785. No gene is listed for this step.
3. From the substrate of step 1: trans-Cinnamate => trans-3-Hydroxycinnamate. Reaction R06781. No gene is listed for this step.
4. trans-3-Hydroxycinnamate <=> trans-2,3-Dihydroxycinnamate. trans-3-Hydroxycinnamate + Oxygen + NADH + H+ <=> trans-2,3-Dihydroxycinnamate + H2O + NAD+ (R06787, EC 1.14.13.127). Catalysed by 3-(3-hydroxy-phenyl)propionate hydroxylase: AOT96_30135.
5. trans-2,3-Dihydroxycinnamate <=> 2-Hydroxy-6-ketononatrienedioate. trans-2,3-Dihydroxycinnamate + Oxygen <=> 2-Hydroxy-6-ketononatrienedioate (R06788, EC 1.13.11.16). Catalysed by 2,3-dihydroxyphenylpropionate 1,2-dioxygenase: AOT96_12350.
6. 2-Hydroxy-6-ketononatrienedioate <=> 2-Hydroxy-2,4-pentadienoate. 2-Hydroxy-6-ketononatrienedioate + H2O <=> 2-Hydroxy-2,4-pentadienoate + Fumarate (R06789, EC 3.7.1.14). Catalysed by 2-hydroxy-6-oxonona-2,4-dienedioate hydrolase: AOT96_12325, AOT96_12355, AOT96_33585, AOT96_34430.
7. 2-Hydroxy-2,4-pentadienoate <=> 4-Hydroxy-2-oxopentanoate. 2-Hydroxy-2,4-pentadienoate + H2O <=> 4-Hydroxy-2-oxopentanoate (R02601, EC 4.2.1.80). Catalysed by 2-keto-4-pentenoate hydratase: AOT96_09085, AOT96_14470.
8. 4-Hydroxy-2-oxopentanoate <=> Acetaldehyde. Acetaldehyde + Pyruvate <=> 4-Hydroxy-2-oxopentanoate (R00750, EC 4.1.3.39). Catalysed by 4-hydroxy 2-oxovalerate aldolase: AOT96_09095, AOT96_14480.
9. Acetaldehyde <=> Acetyl-CoA. Acetaldehyde + CoA + NAD+ <=> Acetyl-CoA + NADH + H+ (R00228, EC 1.2.1.10). Catalysed by acetaldehyde dehydrogenase: AOT96_09090, AOT96_14475.

Methylcitrate cycle (module M00982, complete in this genome)
1. Oxaloacetate + Propanoyl-CoA <=> 2-Methylcitrate. 2-Methylcitrate + CoA <=> Propanoyl-CoA + Oxaloacetate + H2O (R00931, EC 2.3.3.5). Catalysed by 2-methylcitrate synthase: AOT96_05220.
2. 2-Methylcitrate <=> 2-Methyl-trans-aconitate. Reaction R11263. No gene is listed for this step.
3. 2-Methyl-trans-aconitate <=> (Z)-But-2-ene-1,2,3-tricarboxylate. Reaction R11264. No gene is listed for this step.
Alternative to steps 2-3: 2-Methylcitrate <=> (Z)-But-2-ene-1,2,3-tricarboxylate. 2-Methylcitrate <=> (Z)-But-2-ene-1,2,3-tricarboxylate + H2O (R04424, EC 4.2.1.79). Catalysed by 2-methylcitrate dehydratase: AOT96_05230.
4. (Z)-But-2-ene-1,2,3-tricarboxylate <=> (2S,3R)-3-Hydroxybutane-1,2,3-tricarboxylate. (2S,3R)-3-Hydroxybutane-1,2,3-tricarboxylate <=> (Z)-But-2-ene-1,2,3-tricarboxylate + H2O (R04425, EC 4.2.1.99). Catalysed by aconitate hydratase A / 2-methylisocitrate dehydratase: acnA (AOT96_25500).
5. (2S,3R)-3-Hydroxybutane-1,2,3-tricarboxylate <=> Succinate. (2S,3R)-3-Hydroxybutane-1,2,3-tricarboxylate <=> Pyruvate + Succinate (R00409, EC 4.1.3.30). Catalysed by isocitrate/methylisocitrate lyase: AOT96_18350; methylisocitrate lyase: AOT96_05225.
6. Succinate <=> Fumarate. Quinone + Succinate <=> Hydroquinone + Fumarate (R02164, EC 1.3.5.1). Catalysed by succinate dehydrogenase flavoprotein subunit: sdhA (AOT96_07850), AOT96_20665; succinate dehydrogenase iron-sulfur subunit: AOT96_07855, AOT96_20660; succinate dehydrogenase cytochrome b subunit: AOT96_07845, AOT96_20675; succinate dehydrogenase membrane anchor subunit: AOT96_20670.
7. Fumarate <=> (S)-Malate. (S)-Malate <=> Fumarate + H2O (R01082, EC 4.2.1.2). Catalysed by fumarate hydratase, class I: AOT96_01220; fumarate hydratase, class II: aspA (AOT96_01360).
8. (S)-Malate <=> Oxaloacetate. (S)-Malate + NAD+ <=> Oxaloacetate + NADH + H+ (R00342, EC 1.1.1.37). Catalysed by malate dehydrogenase: AOT96_24840. Alternatively: (S)-Malate + Quinone <=> Oxaloacetate + Hydroquinone (R00361, EC 1.1.5.4). Catalysed by malate dehydrogenase (quinone): AOT96_23385.

Ectoine biosynthesis, aspartate => ectoine (module M00033, complete in this genome)
1. L-Aspartate <=> 4-Phospho-L-aspartate. ATP + L-Aspartate <=> ADP + 4-Phospho-L-aspartate (R00480, EC 2.7.2.4). Catalysed by aspartate kinase: AOT96_12790.
2. 4-Phospho-L-aspartate <=> L-Aspartate 4-semialdehyde. L-Aspartate 4-semialdehyde + Orthophosphate + NADP+ <=> 4-Phospho-L-aspartate + NADPH + H+ (R02291, EC 1.2.1.11). Catalysed by aspartate-semialdehyde dehydrogenase: AOT96_12795.
3. L-Aspartate 4-semialdehyde <=> L-2,4-Diaminobutanoate. L-Glutamate + L-Aspartate 4-semialdehyde <=> 2-Oxoglutarate + L-2,4-Diaminobutanoate (R06977, EC 2.6.1.76). Catalysed by diaminobutyrate-2-oxoglutarate transaminase: AOT96_29295.
4. L-2,4-Diaminobutanoate <=> N(gamma)-Acetyldiaminobutyrate. L-2,4-Diaminobutanoate + Acetyl-CoA <=> N(gamma)-Acetyldiaminobutyrate + CoA (R06978, EC 2.3.1.178). Catalysed by L-2,4-diaminobutyric acid acetyltransferase: AOT96_29290.
5. N(gamma)-Acetyldiaminobutyrate <=> Ectoine. N(gamma)-Acetyldiaminobutyrate <=> H2O + Ectoine (R06979, EC 4.2.1.108). Catalysed by L-ectoine synthase: ectC (AOT96_29300).

Assimilatory sulfate reduction, sulfate => H2S (module M00176, complete in this genome)
1. Sulfate <=> Adenylyl sulfate. ATP + Sulfate <=> Diphosphate + Adenylyl sulfate (R00529, EC 2.7.7.4). Catalysed by bifunctional enzyme CysN/CysC: AOT96_11220, AOT96_18740, AOT96_30165; sulfate adenylyltransferase subunit 1: AOT96_28870; sulfate adenylyltransferase subunit 2: AOT96_11225, AOT96_18735, AOT96_28865, AOT96_30170.
2. Adenylyl sulfate <=> 3'-Phosphoadenylyl sulfate. ATP + Adenylyl sulfate <=> ADP + 3'-Phosphoadenylyl sulfate (R00509, EC 2.7.1.25). Catalysed by bifunctional enzyme CysN/CysC: AOT96_11220, AOT96_18740, AOT96_30165.
3. 3'-Phosphoadenylyl sulfate <=> Sulfite. Thioredoxin + 3'-Phosphoadenylyl sulfate <=> Thioredoxin disulfide + Sulfite + Adenosine 3',5'-bisphosphate (R02021, EC 1.8.4.8). Catalysed by phosphoadenosine phosphosulfate reductase: AOT96_28860.
4. Sulfite <=> Hydrogen sulfide. Hydrogen sulfide + 3 NADP+ + 3 H2O <=> Sulfite + 3 NADPH + 3 H+ (R00858, EC 1.8.1.2). Catalysed by sulfite reductase (NADPH) flavoprotein alpha-component: AOT96_08595, AOT96_20420. Alternatively: Hydrogen sulfide + 6 Oxidized ferredoxin + 3 H2O <=> Sulfite + 6 Reduced ferredoxin + 6 H+ (R00859, EC 1.8.7.1). Catalysed by sulfite reductase (ferredoxin): AOT96_28855.

Catechol ortho-cleavage, catechol => 3-oxoadipate (module M00568, complete in this genome)
1. Catechol <=> cis,cis-Muconate. Catechol + Oxygen <=> cis,cis-Muconate (R00817, EC 1.13.11.1). Catalysed by catechol 1,2-dioxygenase: AOT96_07340.
2. cis,cis-Muconate <=> (S)-5-Oxo-2,5-dihydrofuran-2-acetate (R06989, EC 5.5.1.1). Catalysed by muconate cycloisomerase: AOT96_07335.
3. (S)-5-Oxo-2,5-dihydrofuran-2-acetate <=> 2-Oxo-2,3-dihydrofuran-5-acetate (R06990, EC 5.3.3.4). Catalysed by muconolactone D-isomerase: AOT96_07330.
4. 2-Oxo-2,3-dihydrofuran-5-acetate <=> 3-Oxoadipate. 2-Oxo-2,3-dihydrofuran-5-acetate + H2O <=> 3-Oxoadipate (R02991, EC 3.1.1.24). Catalysed by 3-oxoadipate enol-lactonase / 4-carboxymuconolactone decarboxylase: AOT96_06565.

Phosphate acetyltransferase-acetate kinase pathway, acetyl-CoA => acetate (module M00579, complete in this genome)
1. Acetyl-CoA <=> Acetyl phosphate. Acetyl-CoA + Orthophosphate <=> CoA + Acetyl phosphate (R00230, EC 2.3.1.8). Catalysed by phosphate acetyltransferase: AOT96_17860.
2. Acetyl phosphate <=> Acetate. ATP + Acetate <=> ADP + Acetyl phosphate (R00315, EC 2.7.2.1). Catalysed by acetate kinase: AOT96_17865.

Reductive pentose phosphate cycle (Calvin cycle) (module M00165, partly present)
1. CO2 + D-Ribulose 1,5-bisphosphate <=> 3-Phospho-D-glycerate. Reaction R00024. No gene is listed for this step.
2. 3-Phospho-D-glycerate <=> 3-Phospho-D-glyceroyl phosphate. ATP + 3-Phospho-D-glycerate <=> ADP + 3-Phospho-D-glyceroyl phosphate (R01512, EC 2.7.2.3). Catalysed by phosphoglycerate kinase: pgk (AOT96_25305).
3. 3-Phospho-D-glyceroyl phosphate <=> D-Glyceraldehyde 3-phosphate. D-Glyceraldehyde 3-phosphate + Orthophosphate + NAD+ <=> 3-Phospho-D-glyceroyl phosphate + NADH + H+ (R01061, EC 1.2.1.12). Catalysed by glyceraldehyde 3-phosphate dehydrogenase (phosphorylating): AOT96_25300.
4. D-Glyceraldehyde 3-phosphate <=> Glycerone phosphate (R01015, EC 5.3.1.1). Catalysed by triosephosphate isomerase (TIM): AOT96_25310.
5. D-Glyceraldehyde 3-phosphate + Glycerone phosphate <=> D-Fructose 1,6-bisphosphate. D-Fructose 1,6-bisphosphate <=> Glycerone phosphate + D-Glyceraldehyde 3-phosphate (R01068, EC 4.1.2.13). Catalysed by fructose-bisphosphate aldolase, class II: AOT96_17560.
6. D-Fructose 1,6-bisphosphate <=> D-Fructose 6-phosphate. D-Fructose 1,6-bisphosphate + H2O <=> D-Fructose 6-phosphate + Orthophosphate (R00762, EC 3.1.3.11). Catalysed by fructose-1,6-bisphosphatase II: AOT96_01355.
7. D-Fructose 6-phosphate + D-Glyceraldehyde 3-phosphate <=> D-Erythrose 4-phosphate + D-Xylulose 5-phosphate. Reaction R01067 (AOT96_25385), as in step 8 of module M00004.
8. D-Erythrose 4-phosphate + Glycerone phosphate <=> Sedoheptulose 1,7-bisphosphate. Sedoheptulose 1,7-bisphosphate <=> Glycerone phosphate + D-Erythrose 4-phosphate (R01829, EC 4.1.2.13). Catalysed by fructose-bisphosphate aldolase, class II: AOT96_17560.
9. From the product of step 7: D-Erythrose 4-phosphate + D-Fructose 6-phosphate <=> Sedoheptulose 7-phosphate + D-Glyceraldehyde 3-phosphate. Reaction R08575 (AOT96_25380), as in step 7 of module M00004.
10. From the product of step 8: Sedoheptulose 1,7-bisphosphate <=> Sedoheptulose 7-phosphate. Reaction R01845. No gene is listed for this step.
11. Sedoheptulose 7-phosphate + D-Glyceraldehyde 3-phosphate <=> D-Ribose 5-phosphate + D-Xylulose 5-phosphate. Reaction R01641 (AOT96_25385), as in step 6 of module M00004.
12. D-Ribose 5-phosphate <=> D-Ribulose 5-phosphate. Reaction R01056 (AOT96_29465), as in step 5 of module M00004.
13. From the product of step 11: D-Xylulose 5-phosphate <=> D-Ribulose 5-phosphate. Reaction R01529 (AOT96_25250), as in step 4 of module M00004.
14. D-Ribulose 5-phosphate <=> D-Ribulose 1,5-bisphosphate. Reaction R01523. No gene is listed for this step.

Reductive citrate cycle (Arnon-Buchanan cycle) (module M00173, partly present)
1. Acetyl-CoA <=> Pyruvate. Reaction R01196 or R10866. No gene is listed for this step.
2. Pyruvate <=> Phosphoenolpyruvate. ATP + Pyruvate + Orthophosphate <=> AMP + Phosphoenolpyruvate + Diphosphate (R00206, EC 2.7.9.1). Catalysed by pyruvate, orthophosphate dikinase: AOT96_32140.
3. Phosphoenolpyruvate <=> Oxaloacetate. Orthophosphate + Oxaloacetate <=> H2O + Phosphoenolpyruvate + CO2 (R00345, EC 4.1.1.31). Catalysed by phosphoenolpyruvate carboxylase: AOT96_25325.
Alternative to steps 2-3: Pyruvate <=> Oxaloacetate. ATP + Pyruvate + HCO3- <=> ADP + Orthophosphate + Oxaloacetate (R00344, EC 6.4.1.1). Catalysed by pyruvate carboxylase: AOT96_22860.
4. Oxaloacetate <=> (S)-Malate. Reaction R00342 (AOT96_24840), as in step 8 of module M00982.
5. (S)-Malate <=> Fumarate. Reaction R01082 (AOT96_01220, aspA), as in step 7 of module M00982.
6. Fumarate <=> Succinate. Reaction R02164 (sdhA, AOT96_20665, AOT96_07855, AOT96_20660, AOT96_07845, AOT96_20675, AOT96_20670), as in step 6 of module M00982.
7. Succinate <=> Succinyl-CoA. ATP + Succinate + CoA <=> ADP + Orthophosphate + Succinyl-CoA (R00405, EC 6.2.1.5). Catalysed by succinyl-CoA synthetase alpha subunit: AOT96_02350; succinyl-CoA synthetase beta subunit: AOT96_02355.
8. Succinyl-CoA <=> 2-Oxoglutarate. Reaction R01197. No gene is listed for this step.
9. 2-Oxoglutarate <=> Isocitrate. Isocitrate + NADP+ <=> 2-Oxoglutarate + CO2 + NADPH + H+ (R00267, EC 1.1.1.42). Catalysed by isocitrate dehydrogenase: AOT96_20480.
10. Isocitrate <=> cis-Aconitate. Isocitrate <=> cis-Aconitate + H2O (R01900, EC 4.2.1.3). Catalysed by aconitate hydratase A / 2-methylisocitrate dehydratase: acnA.
11. cis-Aconitate <=> Citrate. Citrate <=> cis-Aconitate + H2O (R01325, EC 4.2.1.3). Catalysed by aconitate hydratase A / 2-methylisocitrate dehydratase: acnA.
12. Citrate <=> (3S)-Citryl-CoA. Reaction R01322. No gene is listed for this step.
13. (3S)-Citryl-CoA <=> Oxaloacetate + Acetyl-CoA. Reaction R00354. No gene is listed for this step.

Phenylacetate degradation, phenylaxetate => acetyl-CoA/succinyl-CoA (module M00878, partly present)
1. Phenylacetic acid <=> Phenylacetyl-CoA. ATP + Phenylacetic acid + CoA <=> AMP + Diphosphate + Phenylacetyl-CoA (R02539, EC 6.2.1.30). Catalysed by phenylacetate-CoA ligase: AOT96_07915.
2. Phenylacetyl-CoA <=> 2-(1,2-Epoxy-1,2-dihydrophenyl)acetyl-CoA. Phenylacetyl-CoA + Oxygen + NADPH + H+ <=> 2-(1,2-Epoxy-1,2-dihydrophenyl)acetyl-CoA + H2O + NADP+ (R09838, EC 1.14.13.149). Catalysed by ring-1,2-phenylacetyl-CoA epoxidase subunit PaaA: AOT96_07940; ring-1,2-phenylacetyl-CoA epoxidase subunit PaaB: AOT96_07935; ring-1,2-phenylacetyl-CoA epoxidase subunit PaaC: AOT96_07930; ring-1,2-phenylacetyl-CoA epoxidase subunit PaaD: AOT96_07925; ring-1,2-phenylacetyl-CoA epoxidase subunit PaaE: AOT96_07920.
3. 2-(1,2-Epoxy-1,2-dihydrophenyl)acetyl-CoA <=> 2-Oxepin-2(3H)-ylideneacetyl-CoA (R09837, EC 5.3.3.18). Catalysed by 2-(1,2-epoxy-1,2-dihydrophenyl)acetyl-CoA isomerase: AOT96_07945, AOT96_22845, AOT96_33380, AOT96_33420, AOT96_33610.
4. 2-Oxepin-2(3H)-ylideneacetyl-CoA <=> 3-Oxo-5,6-dehydrosuberyl-CoA semialdehyde. 2-Oxepin-2(3H)-ylideneacetyl-CoA + H2O <=> 3-Oxo-5,6-dehydrosuberyl-CoA semialdehyde (R09836, EC 3.3.2.12). Catalysed by oxepin-CoA hydrolase / 3-oxo-5,6-dehydrosuberyl-CoA semialdehyde dehydrogenase: AOT96_07965.
5. 3-Oxo-5,6-dehydrosuberyl-CoA semialdehyde <=> 3-Oxo-5,6-dehydrosuberyl-CoA. 3-Oxo-5,6-dehydrosuberyl-CoA semialdehyde + NADP+ + H2O <=> 3-Oxo-5,6-dehydrosuberyl-CoA + NADPH + H+ (R09820, EC 1.2.1.91). Catalysed by oxepin-CoA hydrolase / 3-oxo-5,6-dehydrosuberyl-CoA semialdehyde dehydrogenase: AOT96_07965.
6. 3-Oxo-5,6-dehydrosuberyl-CoA <=> 5-Carboxy-2-pentenoyl-CoA. 3-Oxo-5,6-dehydrosuberyl-CoA + CoA <=> 5-Carboxy-2-pentenoyl-CoA + Acetyl-CoA (R09839, EC 2.3.1.223). Catalysed by 2-(1,2-epoxy-1,2-dihydrophenyl)acetyl-CoA isomerase: AOT96_07945, AOT96_22845, AOT96_33380, AOT96_33420, AOT96_33610.
7. 5-Carboxy-2-pentenoyl-CoA <=> (3S)-3-Hydroxyadipyl-CoA. 5-Carboxy-2-pentenoyl-CoA + H2O <=> (3S)-3-Hydroxyadipyl-CoA (R06942, EC 4.2.1.17). Catalysed by enoyl-CoA hydratase: AOT96_22550, AOT96_30235; 3-hydroxyacyl-CoA dehydrogenase / enoyl-CoA hydratase / 3-hydroxybutyryl-CoA epimerase: AOT96_12625.
8. (3S)-3-Hydroxyadipyl-CoA <=> 3-Oxoadipyl-CoA. (3S)-3-Hydroxyadipyl-CoA + NAD+ <=> 3-Oxoadipyl-CoA + NADH + H+ (R06941, EC 1.1.1.157, 1.1.1.35). Catalysed by 3-hydroxybutyryl-CoA dehydrogenase: AOT96_05040, AOT96_07950, AOT96_08580, AOT96_18355; 3-hydroxyacyl-CoA dehydrogenase / enoyl-CoA hydratase / 3-hydroxybutyryl-CoA epimerase: AOT96_12625.
9. 3-Oxoadipyl-CoA <=> Succinyl-CoA. Succinyl-CoA + Acetyl-CoA <=> CoA + 3-Oxoadipyl-CoA (R00829, EC 2.3.1.16). Catalysed by acetyl-CoA acyltransferase: AOT96_05520, AOT96_07600, AOT96_14830, AOT96_15005, AOT96_33330, AOT96_33960, AOT96_05510, AOT96_06000, AOT96_08365, AOT96_10660, AOT96_11300, AOT96_17605, AOT96_24535, AOT96_30840, AOT96_33930.

Lysine degradation, bacteria, L-lysine => glutarate => succinate/acetyl-CoA (module M00957, partly present)
1. L-Lysine <=> 5-Aminopentanamide. L-Lysine + Oxygen <=> 5-Aminopentanamide + CO2 + H2O (R00449, EC 1.13.12.2). Catalysed by lysine 2-monooxygenase: AOT96_13615.
2. 5-Aminopentanamide <=> 5-Aminopentanoate. 5-Aminopentanamide + H2O <=> 5-Aminopentanoate + Ammonia (R02273, EC 3.5.1.30). Catalysed by 5-aminopentanamidase: AOT96_13610.
3. 5-Aminopentanoate <=> 5-Oxopentanoate. 5-Aminopentanoate + 2-Oxoglutarate <=> 5-Oxopentanoate + L-Glutamate (R02274, EC 2.6.1.48). Catalysed by 4-aminobutyrate aminotransferase / (S)-3-amino-2-methylpropionate transaminase / 5-aminovalerate transaminase: AOT96_06790, AOT96_08010, AOT96_13630.
4. 5-Oxopentanoate <=> Glutarate. 5-Oxopentanoate + NAD+ + H2O <=> Glutarate + NADH + H+ (R02401, EC 1.2.1.20). Catalysed by succinate-semialdehyde dehydrogenase / glutarate-semialdehyde dehydrogenase: AOT96_02380, AOT96_06155, AOT96_06785, AOT96_11010, AOT96_13635.
5. Glutarate + 2-Oxoglutarate <=> (S)-2-Hydroxyglutarate + Succinate. Reaction R12216. No gene is listed for this step.
6. (S)-2-Hydroxyglutarate <=> 2-Oxoglutarate. Reaction R12217. No gene is listed for this step.
7. From the product of step 4: Glutarate <=> Glutaryl-CoA. Reaction R13035. No gene is listed for this step.
8. Glutaryl-CoA <=> Crotonoyl-CoA. Glutaryl-CoA + Electron-transferring flavoprotein <=> Crotonoyl-CoA + Reduced electron-transferring flavoprotein + CO2 (R02488, EC 1.3.8.6). Catalysed by glutaryl-CoA dehydrogenase: AOT96_04450.
9. Crotonoyl-CoA <=> (S)-3-Hydroxybutanoyl-CoA. (S)-3-Hydroxybutanoyl-CoA <=> Crotonoyl-CoA + H2O (R03026, EC 4.2.1.17). Catalysed by enoyl-CoA hydratase: AOT96_22550, AOT96_30235; 3-hydroxyacyl-CoA dehydrogenase / enoyl-CoA hydratase / 3-hydroxybutyryl-CoA epimerase: AOT96_12625.
10. (S)-3-Hydroxybutanoyl-CoA <=> Acetoacetyl-CoA. (S)-3-Hydroxybutanoyl-CoA + NAD+ <=> Acetoacetyl-CoA + NADH + H+ (R01975, EC 1.1.1.35). Catalysed by 3-hydroxyacyl-CoA dehydrogenase / enoyl-CoA hydratase / 3-hydroxybutyryl-CoA epimerase: AOT96_12625.
11. Acetoacetyl-CoA <=> Acetyl-CoA. 2 Acetyl-CoA <=> CoA + Acetoacetyl-CoA (R00238, EC 2.3.1.16, 2.3.1.9). Catalysed by acetyl-CoA C-acetyltransferase: AOT96_01500, AOT96_01945, AOT96_02680, AOT96_02685, AOT96_05520, AOT96_05955, AOT96_06070, AOT96_06575, AOT96_07600, AOT96_08620, AOT96_11620, AOT96_12620, AOT96_12720, AOT96_14830, AOT96_15005, AOT96_15030, AOT96_15930, AOT96_16415, AOT96_29935, AOT96_30825, AOT96_31975, AOT96_33330, AOT96_33415, AOT96_33960; acetyl-CoA acyltransferase: AOT96_05520, AOT96_07600, AOT96_14830, AOT96_15005, AOT96_33330, AOT96_33960, AOT96_05510, AOT96_06000, AOT96_08365, AOT96_10660, AOT96_11300, AOT96_17605, AOT96_24535, AOT96_30840, AOT96_33930.

F420 biosynthesis, archaea (module M00378, partly present)
1. 5-Amino-6-(1-D-ribitylamino)uracil <=> 5-Amino-5-(4-hydroxybenzyl)-6-(D-ribitylimino)-5,6-dihydrouracil. 5-Amino-6-(1-D-ribitylamino)uracil + L-Tyrosine + S-Adenosyl-L-methionine <=> 5-Amino-5-(4-hydroxybenzyl)-6-(D-ribitylimino)-5,6-dihydrouracil + Iminoglycine + L-Methionine + 5'-Deoxyadenosine (R12161, EC 2.5.1.147). Catalysed by FO synthase: fbiC (AOT96_01090).
2. 5-Amino-5-(4-hydroxybenzyl)-6-(D-ribitylimino)-5,6-dihydrouracil <=> 7,8-Didemethyl-8-hydroxy-5-deazariboflavin. 5-Amino-5-(4-hydroxybenzyl)-6-(D-ribitylimino)-5,6-dihydrouracil + S-Adenosyl-L-methionine <=> 7,8-Didemethyl-8-hydroxy-5-deazariboflavin + Ammonia + L-Methionine + 5'-Deoxyadenosine (R12162, EC 4.3.1.32). Catalysed by FO synthase: fbiC.
3. New starting compound: (2S)-2-Phospholactate <=> (2S)-Lactyl-2-diphospho-5'-guanosine. (2S)-2-Phospholactate + GTP <=> (2S)-Lactyl-2-diphospho-5'-guanosine + Diphosphate (R09397, EC 2.7.7.68). Catalysed by 2-phospho-L-lactate/phosphoenolpyruvate guanylyltransferase: AOT96_22805.
4. (2S)-Lactyl-2-diphospho-5'-guanosine + 7,8-Didemethyl-8-hydroxy-5-deazariboflavin <=> Coenzyme F420-0. 7,8-Didemethyl-8-hydroxy-5-deazariboflavin + (2S)-Lactyl-2-diphospho-5'-guanosine <=> Coenzyme F420-0 + GMP (R09398, EC 2.7.8.28). Catalysed by LPPG:FO 2-phospho-L-lactate transferase: AOT96_21130.
5. Coenzyme F420-0 <=> Coenzyme F420-1. Coenzyme F420-0 + GTP + L-Glutamate <=> Coenzyme F420-1 + GDP + Orthophosphate (R09399, EC 6.3.2.31). Catalysed by dehydro coenzyme F420 reductase / coenzyme F420-0:L-glutamate ligase / coenzyme F420-1:gamma-L-glutamate ligase: AOT96_21125.
6. Coenzyme F420-1 <=> Coenzyme F420. Coenzyme F420-1 + GTP + L-Glutamate <=> Coenzyme F420 + GDP + Orthophosphate (R09400, EC 6.3.2.34). Catalysed by dehydro coenzyme F420 reductase / coenzyme F420-0:L-glutamate ligase / coenzyme F420-1:gamma-L-glutamate ligase: AOT96_21125.

Xylene degradation, xylene => methylbenzoate (module M00537, partly present)
1. p-Xylene <=> 4-Methylbenzyl alcohol. Reaction R05288. No gene is listed for this step.
2. 4-Methylbenzyl alcohol <=> p-Tolualdehyde. 4-Methylbenzyl alcohol + NAD+ <=> p-Tolualdehyde + NADH + H+ (R05282, EC 1.1.1.90). Catalysed by aryl-alcohol dehydrogenase: AOT96_04135, AOT96_32045.
3. p-Tolualdehyde <=> Toluate. p-Tolualdehyde + NADP+ + H2O <=> Toluate + NADPH + H+ (R05289, EC 1.2.1.28). Catalysed by benzaldehyde dehydrogenase (NAD): AOT96_07320, AOT96_08135.
4. New starting compound: o-Xylene <=> 2-Methylbenzyl alcohol. Reaction R05442. No gene is listed for this step.
5. 2-Methylbenzyl alcohol <=> 2-Methylbenzaldehyde. 2-Methylbenzyl alcohol + NAD+ <=> 2-Methylbenzaldehyde + NADH + H+ (R05348, EC 1.1.1.90). Catalysed by aryl-alcohol dehydrogenase: AOT96_04135, AOT96_32045.
6. 2-Methylbenzaldehyde <=> o-Toluate. 2-Methylbenzaldehyde + NADP+ + H2O <=> o-Toluate + NADPH + H+ (R05663, EC 1.2.1.28). Catalysed by benzaldehyde dehydrogenase (NAD): AOT96_07320, AOT96_08135.
7. New starting compound: m-Xylene <=> 3-Methylbenzyl alcohol. Reaction R05443. No gene is listed for this step.
8. 3-Methylbenzyl alcohol <=> 3-Methylbenzaldehyde. 3-Methylbenzyl alcohol + NAD+ <=> 3-Methylbenzaldehyde + NADH + H+ (R05347, EC 1.1.1.90). Catalysed by aryl-alcohol dehydrogenase: AOT96_04135, AOT96_32045.
9. 3-Methylbenzaldehyde <=> m-Methylbenzoate. 3-Methylbenzaldehyde + NADP+ + H2O <=> m-Methylbenzoate + NADPH + H+ (R05664, EC 1.2.1.28). Catalysed by benzaldehyde dehydrogenase (NAD): AOT96_07320, AOT96_08135.

Toluene degradation, toluene => benzoate (module M00538, partly present)
1. Toluene <=> Benzyl alcohol. Reaction R02550. No gene is listed for this step.
2. Benzyl alcohol <=> Benzaldehyde. Benzyl alcohol + NAD+ <=> Benzaldehyde + NADH + H+ (R01763, EC 1.1.1.90). Catalysed by aryl-alcohol dehydrogenase: AOT96_04135, AOT96_32045.
3. Benzaldehyde <=> Benzoate. Benzaldehyde + NAD+ + H2O <=> Benzoate + NADH + H+ (R01419, EC 1.2.1.28). Catalysed by benzaldehyde dehydrogenase (NAD): AOT96_07320, AOT96_08135.

Further reactions
Acetyl-CoA <=> Malonyl-CoA. ATP + Acetyl-CoA + HCO3- <=> ADP + Orthophosphate + Malonyl-CoA (R00742, EC 6.4.1.2). Catalysed by acetyl-CoA carboxylase biotin carboxyl carrier protein: AOT96_21300; acetyl-CoA/propionyl-CoA/long-chain acyl-CoA carboxylase, biotin carboxylase, biotin carboxyl carrier protein: AOT96_16575, AOT96_20970; acetyl-CoA/propionyl-CoA carboxylase carboxyl transferase subunit: AOT96_28430.
3-Hydroxypropionyl-CoA <=> Propenoyl-CoA. 3-Hydroxypropionyl-CoA <=> Propenoyl-CoA + H2O (R03045, EC 4.2.1.17). Catalysed by enoyl-CoA hydratase: AOT96_22550, AOT96_30235; 3-hydroxyacyl-CoA dehydrogenase / enoyl-CoA hydratase / 3-hydroxybutyryl-CoA epimerase: AOT96_12625.
Propenoyl-CoA <=> Propanoyl-CoA. Propanoyl-CoA + NADP+ <=> Propenoyl-CoA + NADPH + H+ (R00919, EC 1.3.1.-). Catalysed by acrylyl-CoA reductase (NADPH): AOT96_05925.
Propanoyl-CoA <=> (S)-Methylmalonyl-CoA. ATP + Propanoyl-CoA + HCO3- <=> ADP + Orthophosphate + (S)-Methylmalonyl-CoA (R01859, EC 6.4.1.3). Catalysed by acetyl-CoA/propionyl-CoA/long-chain acyl-CoA carboxylase, biotin carboxylase, biotin carboxyl carrier protein: AOT96_16575, AOT96_20970; acetyl-CoA/propionyl-CoA carboxylase carboxyl transferase subunit: AOT96_28430; propionyl-CoA/long-chain acyl-CoA carboxylase carboxyl transferase subunit: AOT96_21020.
(S)-Methylmalonyl-CoA <=> (R)-Methylmalonyl-CoA. (R)-Methylmalonyl-CoA <=> (S)-Methylmalonyl-CoA (R02765, EC 5.1.99.1). Catalysed by methylmalonyl-CoA/ethylmalonyl-CoA epimerase: AOT96_29940, AOT96_31935.
(R)-Methylmalonyl-CoA <=> Succinyl-CoA (R00833, EC 5.4.99.2). Catalysed by methylmalonyl-CoA mutase: AOT96_25605, AOT96_25610.
2-Methylfumaryl-CoA <=> 3-Methylfumaryl-CoA (R09283, EC 5.4.1.3). Catalysed by 2-methylfumaryl-CoA isomerase: AOT96_05985.
2-Hydroxymuconate semialdehyde <=> 2-Hydroxymuconate. 2-Hydroxymuconate semialdehyde + NAD+ + H2O <=> 2-Hydroxymuconate + NADH + H+ (R02762, EC 1.2.1.85). Catalysed by aminomuconate-semialdehyde/2-hydroxymuconate-6-semialdehyde dehydrogenase: AOT96_13010.
gamma-Oxalocrotonate <=> 2-Hydroxy-2,4-pentadienoate. gamma-Oxalocrotonate <=> 2-Hydroxy-2,4-pentadienoate + CO2 (R02602, EC 4.1.1.77). Catalysed by 2-oxo-3-hexenedioate decarboxylase: AOT96_13015.
2-Hydroxy-5-methyl-cis,cis-muconic semialdehyde <=> 2-Hydroxy-5-methyl-cis,cis-muconate. 2-Hydroxy-5-methyl-cis,cis-muconic semialdehyde + NAD+ + H2O <=> 2-Hydroxy-5-methyl-cis,cis-muconate + NADH + H+ (R05353, EC 1.2.1.85). Catalysed by aminomuconate-semialdehyde/2-hydroxymuconate-6-semialdehyde dehydrogenase: AOT96_13010.
2-Oxo-5-methyl-cis-muconate <=> 2-Hydroxy-cis-hex-2,4-dienoate. 2-Oxo-5-methyl-cis-muconate <=> 2-Hydroxy-cis-hex-2,4-dienoate + CO2 (R05374, EC 4.1.1.77). Catalysed by 2-oxo-3-hexenedioate decarboxylase: AOT96_13015.
(2S)-Ethylmalonyl-CoA <=> (2R)-Ethylmalonyl-CoA (R09979, EC 5.1.99.1). Catalysed by methylmalonyl-CoA/ethylmalonyl-CoA epimerase: AOT96_29940, AOT96_31935.
Oxaloacetate + Acetyl-CoA <=> Citrate. Citrate + CoA <=> Acetyl-CoA + H2O + Oxaloacetate (R00351, EC 2.3.3.1, 2.3.3.5). Catalysed by citrate synthase: AOT96_03250, AOT96_03270; 2-methylcitrate synthase: AOT96_05220.
Isocitrate <=> Oxalosuccinate. Isocitrate + NADP+ <=> Oxalosuccinate + NADPH + H+ (R01899, EC 1.1.1.42). Catalysed by isocitrate dehydrogenase: AOT96_20480.
Oxalosuccinate <=> 2-Oxoglutarate. Oxalosuccinate <=> 2-Oxoglutarate + CO2 (R00268, EC 1.1.1.42). Catalysed by isocitrate dehydrogenase: AOT96_20480.
2-Oxoglutarate <=> L-Glutamate. L-Glutamate + NADP+ + H2O <=> 2-Oxoglutarate + Ammonia + NADPH + H+ (R00248, EC 1.4.1.13, 1.4.1.4). Catalysed by glutamate dehydrogenase (NADP+): AOT96_29685; glutamate synthase (NADPH) large chain: AOT96_08590, AOT96_10780, AOT96_26850; glutamate synthase (NADPH) small chain: gltD (AOT96_10785), gltD (AOT96_26845).
L-2-Aminoadipate 6-semialdehyde <=> L-2-Aminoadipate (R13037). Catalysed by L-aminoadipate-semialdehyde dehydrogenase: AOT96_20900.
Glycine <=> L-Serine. 5,10-Methylenetetrahydrofolate + Glycine + H2O <=> Tetrahydrofolate + L-Serine (R00945, EC 2.1.2.1). Catalysed by glycine hydroxymethyltransferase: AOT96_01415, AOT96_30050.
D-Glycerate <=> 2-Phospho-D-glycerate. D-Glycerate + ATP <=> 2-Phospho-D-glycerate + ADP (R08572, EC 2.7.1.165). Catalysed by glycerate 2-kinase: AOT96_28015.
2-Phospho-D-glycerate <=> Phosphoenolpyruvate. 2-Phospho-D-glycerate <=> Phosphoenolpyruvate + H2O (R00658, EC 4.2.1.11). Catalysed by enolase 1/2/3: eno (AOT96_01585).
Acetate <=> Acetyl-CoA. ATP + Acetate + CoA <=> AMP + Diphosphate + Acetyl-CoA (R00235, EC 6.2.1.1). Catalysed by acetyl-CoA synthetase: AOT96_09010, AOT96_13140, AOT96_23180, AOT96_33615.
10-Formyltetrahydrofolate <=> 5,10-Methenyltetrahydrofolate. 5,10-Methenyltetrahydrofolate + H2O <=> 10-Formyltetrahydrofolate + H+ (R01655, EC 3.5.4.9). Catalysed by methylenetetrahydrofolate dehydrogenase (NADP+) / methenyltetrahydrofolate cyclohydrolase: AOT96_20450, AOT96_26825.
5,10-Methenyltetrahydrofolate <=> 5,10-Methylenetetrahydrofolate. 5,10-Methylenetetrahydrofolate + NADP+ <=> 5,10-Methenyltetrahydrofolate + NADPH (R01220, EC 1.5.1.5). Catalysed by methylenetetrahydrofolate dehydrogenase (NADP+) / methenyltetrahydrofolate cyclohydrolase: AOT96_20450, AOT96_26825.
